A KEGG organism pathway
Organism: Microbacterium sp. che218 (Prokaryotes > Bacteria > Actinomycetota > Microbacterium)
Projected from a reference pathway through KEGG orthologs, so not all of it need apply to this organism.
Only part of this genome's gene assignments is listed here.

Reactions
  trans-Cinnamate => cis-3-(3-Carboxyethenyl)-3,5-cyclohexadiene-1,2-diol. trans-Cinnamate + Oxygen + NADH + H+ <=> cis-3-(3-Carboxyethenyl)-3,5-cyclohexadiene-1,2-diol + NAD+ (R06783, EC 1.14.12.19). Catalysed by 3-phenylpropionate/trans-cinnamate dioxygenase ferredoxin component: CHE218_07220.
  2-Hydroxy-5-carboxymethylmuconate semialdehyde => 5-Carboxymethyl-2-hydroxymuconate. 2-Hydroxy-5-carboxymethylmuconate semialdehyde + NAD+ + H2O <=> 5-Carboxymethyl-2-hydroxymuconate + NADH + H+ (R04418, EC 1.2.1.60). Catalysed by 5-carboxymethyl-2-hydroxymuconic-semialdehyde dehydrogenase: hpaE (CHE218_13560).
  3,4-Dihydroxybenzoate => 3-Carboxy-cis,cis-muconate. 3,4-Dihydroxybenzoate + Oxygen <=> 3-Carboxy-cis,cis-muconate (R01631, EC 1.13.11.3). Catalysed by protocatechuate 3,4-dioxygenase, alpha subunit: pcaG (CHE218_22200); protocatechuate 3,4-dioxygenase, beta subunit: pcaH (CHE218_22190).
  3-Carboxy-cis,cis-muconate => 2-Carboxy-2,5-dihydro-5-oxofuran-2-acetate. 2-Carboxy-2,5-dihydro-5-oxofuran-2-acetate <=> 3-Carboxy-cis,cis-muconate (R03307, EC 5.5.1.2). Catalysed by 3-carboxy-cis,cis-muconate cycloisomerase: pcaB (CHE218_22210).
  2-Carboxy-2,5-dihydro-5-oxofuran-2-acetate => 2-Oxo-2,3-dihydrofuran-5-acetate. 2-Carboxy-2,5-dihydro-5-oxofuran-2-acetate <=> 2-Oxo-2,3-dihydrofuran-5-acetate + CO2 (R03470, EC 4.1.1.44). Catalysed by 4-carboxymuconolactone decarboxylase: pcaC (CHE218_22230).
  epsilon-Caprolactone => 6-Hydroxyhexanoic acid. epsilon-Caprolactone + H2O <=> 6-Hydroxyhexanoic acid (R03751, EC 3.1.1.17). Catalysed by gluconolactonase: CHE218_20400.
  Phenylpropanoate => cis-3-(Carboxy-ethyl)-3,5-cyclo-hexadiene-1,2-diol. Phenylpropanoate + Oxygen + NADH + H+ <=> cis-3-(Carboxy-ethyl)-3,5-cyclo-hexadiene-1,2-diol + NAD+ (R06782, EC 1.14.12.19). Catalysed by 3-phenylpropionate/trans-cinnamate dioxygenase ferredoxin component: CHE218_07220.

The pathway described above: Degradation of aromatic compounds - Microbacterium sp. che218
KEGG pathway micm01220
Class: Pathway map

Microorganisms are known to be capable of degrading diverse chemical substances including man-made chemicals in the environment that are mostly aromatic compounds. This diagram illustrates combination patterns of reaction modules for biodegradation of aromatic compounds, consisting of three main types of ring dihydroxylation modules, followed by meta- or ortho-cleavage modules, together with an optional preprocessing module for converting methyl group to carboxyl group on the aromatic ring.
